One subsystem of EMBL GEMs Ruminococcus torques ATCC 27756, a genome-scale metabolic model of Ruminococcus torques ATCC 27756: 69 reactions and 56 genes.
The model file names no subsystems; reactions are grouped by the subsystem or pathway that their identifiers have in BiGG, VMH, KEGG or MetaCyc, so a group may be only a fragment of its pathway.

reaction | equation | compartment | EC | gene rule | PMID
S-Propane-1,2-diol facilitated transport | (S)-Propane-1,2-diol [extracellular space] ⇌ (S)-Propane-1,2-diol [cytosol] | several | - | - | -
Lacaldehyde reductase (S-propane-1,2-diol forming) | H+ + L-Lactaldehyde + NADH ⇌ (S)-Propane-1,2-diol + NAD+ | cytosol | 1.1.1.77 | WP_004847618.1 | -
Arbutin 6-phosphate glucohydrolase | Arbutin 6-phosphate + H2O → D-Glucose 6-phosphate + Hydroquinone | cytosol | 3.2.1.86 | WP_009319922.1 | -
Fructoselysine phosphate deglycase | Fructoselysine Phosphate + H2O ⇌ D-Glucose 6-phosphate + L-Lysine | cytosol | - | WP_004847643.1 | -
Phosphoglucomutase | D-Glucose 1-phosphate ⇌ D-Glucose 6-phosphate | cytosol | 5.4.2.5 | WP_004844913.1 or WP_004845086.1 or WP_004847620.1 or WP_022003231.1 | -
Alpha,alpha-trehalose-phosphate synthase (UDP-forming) | D-Glucose 6-phosphate + UDPglucose → H+ + Alpha,alpha'-Trehalose 6-phosphate + UDP | cytosol | 2.4.1.15 | - | -
Trehalose-6-phosphate hydrolase | H2O + Alpha,alpha'-Trehalose 6-phosphate → D-Glucose 6-phosphate + D-Glucose | cytosol | 3.2.1.93 | WP_044997935.1 | -
Alcohol dehydrogenase (glycerol) | D-Glyceraldehyde + H+ + NADH ⇌ Glycerol + NAD+ | cytosol | 1.1.1.72 | WP_004847618.1 | -
Glycerol kinase | ATP + Glycerol → ADP + Glycerol 3-phosphate + H+ | cytosol | 2.7.1.30 | WP_004845215.1 | -
Glycerol-3-phosphate dehydrogenase (NADP) | Glycerol 3-phosphate + NADP+ ⇌ Dihydroxyacetone phosphate + H+ + NADPH | cytosol | 1.1.1.94 | WP_004846193.1 | -
Tagatose-bisphosphate aldolase | D-Tagatose 1,6-biphosphate ⇌ Dihydroxyacetone phosphate + Glyceraldehyde 3-phosphate | cytosol | 4.1.2.40 | WP_004845580.1 and WP_004845581.1 | -
Glycerol-3-phosphatase | Glycerol 3-phosphate + H2O → Glycerol + Phosphate | cytosol | 3.1.3.21 | WP_004844909.1 or WP_004845561.1 | -
Alcohol dehydrogenase (butanol) | NAD+ + Butanol ⇌ Butanal + H+ + NADH | cytosol | 1.1.1, 1.1.1.- | WP_004847487.1 or WP_004847618.1 | -
Allantoate amidohydrolase | Allantoate + 2 H+ + 2 H2O → CO2 + 2 Ammonium + (-)-Ureidoglycolate | cytosol | 3.5.3.9 | - | -
N-acetyl-D-mannosamine kinase | N-Acetyl-D-mannosamine + ATP → N-Acetyl-D-mannosamine 6-phosphate + ADP + H+ | cytosol | 2.7.1.60 | WP_004846499.1 | -
N-acetylmannosamine 6-phosphate epimerase | N-Acetyl-D-mannosamine 6-phosphate ⇌ N-Acetyl-D-glucosamine 6-phosphate | cytosol | 5.1.3.9 | - | -
N-acetylglucosamine-6-phosphate deacetylase | N-Acetyl-D-glucosamine 6-phosphate + H2O → Acetate + D-Glucosamine 6-phosphate | cytosol | 3.5.1.25 | WP_009242278.1 | -
Glucosamine-6-phosphate deaminase | D-Glucosamine 6-phosphate + H2O → D-Fructose 6-phosphate + Ammonium | cytosol | 3.5.99.6 | WP_004847533.1 | -
D-fructose 6-phosphate phosphatase | D-Fructose 6-phosphate + H2O → D-Fructose + Phosphate | cytosol | - | WP_004844909.1 or WP_004845561.1 | -
Hexokinase (D-fructose:ATP) | ATP + D-Fructose → ADP + D-Fructose 6-phosphate + H+ | cytosol | 2.7.1.4 | WP_004846464.1 | -
Mannose-6-phosphate isomerase | D-Mannose 6-phosphate ⇌ D-Fructose 6-phosphate | cytosol | 5.3.1.8 | - | -
L-fucose isomerase | D Arabinose ⇌ D-Ribulose | cytosol | 5.3.1.3 | WP_004845146.1 | -
L-arabinose isomerase | L-Arabinose ⇌ L-Ribulose | cytosol | 5.3.1.4 | - | -
L-ribulokinase (L-ribulose) | ATP + L-Ribulose → ADP + H+ + L-Ribulose 5-phosphate | cytosol | 2.7.1.16 | WP_009242986.1 | -
L-ribulose-phosphate 4-epimerase | L-Ribulose 5-phosphate ⇌ D-Xylulose 5-phosphate | cytosol | 5.1.3.4 | - | -
6-phospho-beta-glucosidase | H2O + 6pgg c → D-Glucose 6-phosphate + D-Glucose | cytosol | - | WP_009319922.1 | -
3,5-cyclic-nucleotide phosphodiesterase | H2O + Cyclic diguanosine monophosphate → H+ + 5-Phosphoguanylyl(3->5)guanosine | cytosol | - | WP_004848504.1 or WP_009242222.1 or WP_009242939.1 | -
2-dehydro-3-deoxygluconokinase | 2-Dehydro-3-deoxy-D-gluconate + ATP → 2-Dehydro-3-deoxy-D-gluconate 6-phosphate + ADP + H+ | cytosol | 2.7.1.45 | WP_004846464.1 | -
Fructose-1-phosphate kinase | ATP + D-Fructose 1-phosphate → ADP + D-Fructose 1,6-bisphosphate + H+ | cytosol | 2.7.1.56 | WP_009243623.1 | -
Fructoselysine 3-epimerase | Psicoselysine ⇌ Fructoselysine | cytosol | - | WP_009242985.1 | -
Fructoselysine Kinase | ATP + Fructoselysine → ADP + Fructoselysine Phosphate + H+ | cytosol | - | WP_004847624.1 | -
A-galactosidase (melibiose) | H2O + Melibiose → D-Galactose + D-Glucose | cytosol | 3.2.1.22 | WP_004846054.1 or WP_044998251.1 | -
Galactokinase | ATP + D-Galactose ⇌ ADP + Alpha-D-Galactose 1-phosphate + H+ | cytosol | 2.7.1.6 | WP_004845798.1 | -
Galactitol-1-phosphate dehydrogenase | Galactitol 1-phosphate + NAD+ ⇌ H+ + NADH + D-Tagatose 6-phosphate | cytosol | 1.1.1.251, 1.1.1. | - | -
Phosphofructokinase | ATP + D-Tagatose 6-phosphate → ADP + H+ + D-Tagatose 1,6-biphosphate | cytosol | 2.7.1.56 | WP_004846821.1 or WP_004846958.1 or WP_004847387.1 or (WP_004845580.1 and WP_004845581.1) | -
Hydroxypyruvate isomerase | Hydroxypyruvate ⇌ 2-Hydroxy-3-oxopropanoate | cytosol | 5.3.1.22 | WP_009320692.1 | -
Hydroxypyruvate reductase (NADH) | H+ + Hydroxypyruvate + NADH → (R)-Glycerate + NAD+ | cytosol | 1.1.1.81 | WP_004847944.1 | -
B-galactosidase | H2O + Lactose → D-Galactose + D-Glucose | cytosol | 3.2.1.23 | WP_004847408.1 or WP_044998197.1 or WP_082241036.1 | -
B-galactosidase | H2O + Lactose → D-Galactose + D-Glucose | periplasm | 3.2.1.23 | - | -
Maltose trehalose isomerase | Trehalose ⇌ Maltose | cytosol | 5.4.99.16 | - | -
Amylomaltase (maltotriose) | Maltose + Maltotriose → D-Glucose + Maltotetraose | cytosol | 2.4.1.25 | WP_044998113.1 | -
Amylomaltase (maltotetraose) | Maltose + Maltotetraose → D-Glucose + Maltopentaose | cytosol | 2.4.1.25 | WP_044998113.1 | -
Amylomaltase (maltopentaose) | Maltose + Maltopentaose → D-Glucose + Maltohexaose | cytosol | 2.4.1.25 | WP_044998113.1 | -
Amylomaltase (maltohexaose) | Maltose + Maltohexaose → D-Glucose + Maltoheptaose | cytosol | 2.4.1.25 | WP_044998113.1 | -
Maltodextrin glucosidase (maltoheptaose) | H2O + Maltoheptaose → D-Glucose + Maltohexaose | cytosol | 3.2.1.20 | WP_004846054.1 or WP_004847584.1 or WP_044997935.1 | -
Maltodextrin glucosidase (maltohexaose) | H2O + Maltohexaose → D-Glucose + Maltopentaose | cytosol | 3.2.1.20 | WP_004846054.1 or WP_004847584.1 or WP_044997935.1 | -
Maltodextrin glucosidase (maltopentaose) | H2O + Maltopentaose → D-Glucose + Maltotetraose | cytosol | 3.2.1.74 | WP_004846054.1 or WP_004847584.1 or WP_044997935.1 | -
Maltodextrin glucosidase (maltotetraose) | H2O + Maltotetraose → D-Glucose + Maltotriose | cytosol | - | WP_004846054.1 or WP_004847584.1 or WP_044997935.1 | -
Maltodextrin glucosidase (maltotriose) | H2O + Maltotriose → D-Glucose + Maltose | cytosol | 3.2.1.20 | WP_004846054.1 or WP_004847584.1 or WP_044997935.1 | -
Maltodextrin phosphorylase (maltopentaose) | Maltopentaose + Phosphate ⇌ D-Glucose 1-phosphate + Maltotetraose | cytosol | 2.4.1.1 | WP_004846697.1 | -
Maltodextrin phosphorylase (maltohexaose) | Maltohexaose + Phosphate ⇌ D-Glucose 1-phosphate + Maltopentaose | cytosol | 2.4.1.1 | WP_004846697.1 | -
Maltodextrin phosphorylase (maltoheptaose) | Maltoheptaose + Phosphate ⇌ D-Glucose 1-phosphate + Maltohexaose | cytosol | 2.4.1.1 | WP_004846697.1 | -
2-Oxobutanoate formate lyase | 2-Oxobutanoate + CoA → Formate + Propanoyl-CoA | cytosol | 2.3.1.54 | WP_004848042.1 or (WP_004848042.1 and WP_004848044.1) | -
Phosphate acetyltransferase | Phosphate + Propanoyl-CoA → CoA + Propanoyl phosphate | cytosol | 2.3.1.8 | WP_004846207.1 | -
Propionate kinase | ADP + Propanoyl phosphate ⇌ ATP + Propionate (n-C3:0) | cytosol | 2.7.2.15 | WP_004846206.1 | -
Acetate-CoA ligase (ADP-forming) | ATP + CoA + Propionate (n-C3:0) → ADP + Phosphate + Propanoyl-CoA | cytosol | 6.2.1.13 | - | -
Phenylacetate-CoA ligase | ATP + CoA + Phenylacetic acid → AMP + Phenylacetyl-CoA + Diphosphate | cytosol | 6.2.1.30 | WP_004845816.1 or WP_004845820.1 | -
Phosphoglycolate phosphatase | 2-Phosphoglycolate + H2O → Glycolate + Phosphate | cytosol | 3.1.3.18 | WP_004846400.1 or WP_009242558.1 or WP_009243386.1 | -
Glycolate oxidase | Glycolate + Menaquinone 8 → Glyoxylate + Menaquinol 8 | cytosol | - | - | -
Phosphomannomutase | D-Mannose 1-phosphate ⇌ D-Mannose 6-phosphate | cytosol | 5.4.2.8 | WP_004846043.1 | -
Mannose 6-phosphate phosphatase | H2O + D-Mannose 6-phosphate → D-Mannose + Phosphate | cytosol | - | WP_004844909.1 or WP_004845561.1 | -
Hexokinase (D-mannose:ATP) | ATP + D-Mannose → ADP + H+ + D-Mannose 6-phosphate | cytosol | 2.7.1.7 | - | -
Phosphopentomutase | Alpha-D-Ribose 1-phosphate ⇌ Alpha-D-Ribose 5-phosphate | cytosol | 5.4.2, 5.4.2.2, 5.4.2.7 | WP_004846007.1 | -
Ribose 5-phosphate phosphatase | H2O + Alpha-D-Ribose 5-phosphate → Phosphate + D-Ribose | cytosol | - | WP_004844909.1 or WP_004845561.1 | -
Ribokinase | ATP + D-Ribose → ADP + H+ + Alpha-D-Ribose 5-phosphate | cytosol | 2.7.1.15 | WP_004846492.1 | -
Phosphopentomutase 2 (deoxyribose) | 2-Deoxy-D-ribose 1-phosphate ⇌ 2-Deoxy-D-ribose 5-phosphate | cytosol | 5.4.2.7 | WP_004846007.1 | -
Deoxyribose-phosphate aldolase | 2-Deoxy-D-ribose 5-phosphate → Acetaldehyde + Glyceraldehyde 3-phosphate | cytosol | 4.1.2.4 | WP_009242521.1 | -
Sucrose hydrolyzing enzyme | H2O + Sucrose → D-Fructose + D-Glucose | cytosol | 3.2.1.48 | WP_044997935.1 | -
UDPglucose 4-epimerase | UDPglucose ⇌ UDPgalactose | cytosol | 5.1.3.2 | WP_004845738.1 or WP_004847937.1 | -

Genes: WP_009319922.1, WP_009242278.1, WP_004847618.1, WP_004847487.1, WP_044998113.1, WP_004846499.1, WP_004845146.1, WP_004848504.1, WP_009242222.1, WP_009242939.1, WP_004846464.1, WP_009242521.1, WP_004844909.1, WP_004845561.1, WP_009243623.1, WP_004847643.1, WP_009242985.1, WP_004847624.1, WP_004846193.1, WP_004847533.1, WP_004845798.1, WP_004846054.1, WP_044998251.1, WP_004845215.1, WP_009320692.1, WP_004847944.1, WP_004847408.1, WP_044998197.1, WP_082241036.1, WP_004847584.1, WP_044997935.1, WP_004846697.1, WP_004848042.1, WP_004848044.1, WP_004845816.1, WP_004845820.1, WP_004846821.1, WP_004846958.1, WP_004847387.1, WP_004845580.1, WP_004845581.1, WP_004846400.1, WP_009242558.1, WP_009243386.1, WP_004844913.1, WP_004845086.1, WP_004847620.1, WP_022003231.1, WP_004846043.1, WP_004846206.1, WP_004846007.1, WP_004846207.1, WP_004846492.1, WP_009242986.1, WP_004845738.1, WP_004847937.1

Subsystem: Alternate Carbon Metabolism